One subsystem of The Consensus Genome-Scale Metabolic Model of Kluyveromyces marxianus (LabFisUFV/KmarxianusEthanol), a genome-scale metabolic model of Kluyveromyces marxianus: 14 reactions and 11 genes.

1. H+[m]+menaquinone[m]+NADH[m]<=>menaquinol[m]+NAD[m], EC 1.6.5.2
   H+ + menaquinone + NADH ⇌ menaquinol + NAD  (mitochondrion)
   Genes: KLMA_10429 or NDE1 or NDI1

2. H+[m]+NADH[m]+phylloquinone[m]<=>NAD[m]+phylloquinol[m], EC 1.6.5.-
   H+ + NADH + phylloquinone ⇌ NAD + phylloquinol  (mitochondrion)
   Genes: KLMA_10429 or NDE1 or NDI1

3. L-tyrosine:2-oxoglutarate aminotransferase, EC 2.6.1.1, 2.6.1.5, 2.6.1.9, 2.6.1.57
   2-oxoglutarate + L-tyrosine ⇌ 3-(4-hydroxyphenyl)pyruvate + L-glutamate  (cytoplasm)
   Genes: AAT1 or AAT2 or ARO8 or ARO8

4. 2-hexaprenyl-6-methoxyphenol[m]+oxygen[m]=> 2-hexaprenyl-6-methoxy-1,4-benzoquinone[m]+H2O[m], EC 1.14.13.-
   2-hexaprenyl-6-methoxyphenol + oxygen → 2-hexaprenyl-6-methoxy-1,4-benzoquinone + H2O  (mitochondrion)
   Genes: COQ6

5. 2-hexaprenyl-6-methoxy-3-methyl-1,4-benzoquinone[m]+H+[m]+NADPH[m]+oxygen[m]=> 2-hexaprenyl-5-hydroxy-6-methoxy-3-methyl-1,4-benzoquinone[m]+H2O[m]+NADP(+)[m], EC 1.14.13.-
   2-hexaprenyl-6-methoxy-3-methyl-1,4-benzoquinone + H+ + NADPH + oxygen → 2-hexaprenyl-5-hydroxy-6-methoxy-3-methyl-1,4-benzoquinone + H2O + NADP(+)  (mitochondrion)
   Genes: COQ7

6. 4-hydroxybenzoate[m]+hexaprenyl diphosphate[m]=>3-hexaprenyl-4-hydroxybenzoic acid[m]+diphosphate[m], EC 2.5.1.-
   4-hydroxybenzoate + hexaprenyl diphosphate → 3-hexaprenyl-4-hydroxybenzoic acid + diphosphate + 2 H+  (mitochondrion)
   Genes: COQ2

7. solanesyl-diphosphate:4-hydroxybenzoate nonaprenyltransferase, EC 2.5.1.39
   4-hydroxybenzoate + nonaprenyl diphosphate → diphosphate + 2 H+ + nonaprenyl 4-hydroxybenzoate  (mitochondrion)
   Genes: COQ2

8. 4-hydroxybenzoate[m]+all-trans-polyprenyl diphosphate[m] => 4-hydroxy-3-polyprenylbenzoate[m]+diphosphate[m]
   4-hydroxybenzoate + all-trans-polyprenyl diphosphate → 4-hydroxy-3-polyprenylbenzoate + diphosphate + 2 H+  (mitochondrion)
   Genes: COQ2

9. 2-polyprenyl-6-hydroxyphenol[m]+S-adenosyl-L-methionine[m]<=>2-polyprenyl-6-methoxyphenol[m]+S-adenosyl-L-homocysteine[m]
   2-polyprenyl-6-hydroxyphenol + S-adenosyl-L-methionine ⇌ 2-polyprenyl-6-methoxyphenol + H+ + S-adenosyl-L-homocysteine  (mitochondrion)
   Genes: COQ3

10. 2-polyprenyl-6-methoxyphenol[m]+oxygen[m] => 2-polyprenyl-6-methoxy-1,4-benzoquinone[m]+H2O[m]
   2-polyprenyl-6-methoxyphenol + oxygen → 2-polyprenyl-6-methoxy-1,4-benzoquinone + H2O  (mitochondrion)
   Genes: COQ6

11. 2-polyprenyl-6-methoxy-1,4-benzoquinone[m]+S-adenosyl-L-methionine[m] => 2-polyprenyl-3-methyl-6-methoxy-1,4-benzoquinone[m]+S-adenosyl-L-homocysteine[m]
   2-polyprenyl-6-methoxy-1,4-benzoquinone + S-adenosyl-L-methionine → 2-polyprenyl-3-methyl-6-methoxy-1,4-benzoquinone + H+ + S-adenosyl-L-homocysteine  (mitochondrion)
   Genes: COQ5

12. 2-polyprenyl-3-methyl-6-methoxy-1,4-benzoquinone[m]+H+[m]+NADPH[m]+oxygen[m] => 2-polyprenyl-3-methyl-5-hydroxy-6-methoxy-1,4-benzoquinone[m]+H2O[m]+NADP(+)[m]
   2-polyprenyl-3-methyl-6-methoxy-1,4-benzoquinone + H+ + NADPH + oxygen → 2-polyprenyl-3-methyl-5-hydroxy-6-methoxy-1,4-benzoquinone + H2O + NADP(+)  (mitochondrion)
   Genes: COQ7

13. 2-polyprenyl-3-methyl-5-hydroxy-6-methoxy-1,4-benzoquinone[m]+S-adenosyl-L-methionine[m] => S-adenosyl-L-homocysteine[m]+ubiquinone-6[m]
   2-polyprenyl-3-methyl-5-hydroxy-6-methoxy-1,4-benzoquinone + S-adenosyl-L-methionine → S-adenosyl-L-homocysteine + ubiquinone-6  (mitochondrion)
   Genes: COQ3

14. 3-polyprenyl-4,5-dihydroxybenzoate[m]+S-adenosyl-L-methionine[m] => 3-polyprenyl-4-hydroxy-5-methoxybenzoate[m]+S-adenosyl-L-homocysteine[m]
   3-polyprenyl-4,5-dihydroxybenzoate + S-adenosyl-L-methionine → 3-polyprenyl-4-hydroxy-5-methoxybenzoate + H+ + S-adenosyl-L-homocysteine  (mitochondrion)
   Genes: COQ3

Subsystem: Ubiquinone and other terpenoid-quinone biosynthesis